Transport, Outer Membrane in an organism or community that the file does not name
Subsystem of SRR9206363.asm1 (Gibbons-Lab/2021_microbiome_course_data), a genome-scale metabolic model of an organism or community that the file does not name. It holds 45 reactions and 7 genes.
The model file names no subsystems; reactions are grouped by the subsystem or pathway that their identifiers have in BiGG, VMH, KEGG or MetaCyc, so a group may be only a fragment of its pathway.

1. 1,4-alpha-D-glucan transport via diffusion (extracellular to periplasm) irreversible, EC 2.4.1.161
   1,4-alpha-D-glucan [extracellular space] => 1,4-alpha-D-glucan [periplasm]

2. 2 5 diketo D gluconate transport via diffusion  extracellular to periplasm
   2,5-diketo-D-gluconate [extracellular space] <=> 2,5-diketo-D-gluconate [periplasm]

3. Ketogluconate transport via diffusion  extracellular to periplasm
   2-Dehydro-D-gluconate [extracellular space] <=> 2-Dehydro-D-gluconate [periplasm]

4. 3-methylbutanoic acid transport via diffusion (extracellular to periplasm)
   3-Methylbutanoic acid [extracellular space] <=> 3-Methylbutanoic acid [periplasm]

5. 4 Oxopentanoate transport via diffusion
   4 Oxopentanoate [extracellular space] <=> 4 Oxopentanoate [periplasm]

6. Ampicilin transport  extracellular
   Ampicillin [extracellular space] <=> Ampicillin [periplasm]

7. L Carnosine transport via diffusion  extracellular to periplasm
   L-Carnosine [extracellular space] <=> L-Carnosine [periplasm]

8. Chloramphenicol transport via TolC system
   Chloramphenicol [periplasm] + H+ [periplasm] => Chloramphenicol [extracellular space] + H+ [cytosol]
   Genes: k141_102_304 or (k141_95_29 and k141_98_234) or (k141_17_26 and k141_95_29 and k141_98_234)

9. Co transport via diffusion (extracellular to periplasm)
   Carbon monoxide [extracellular space] <=> Carbon monoxide [periplasm]
   Genes: none (spontaneous)

10. Doxorubicin transport via TolC system
   Doxorubicin [periplasm] + H+ [periplasm] => Doxorubicin [extracellular space] + H+ [cytosol]
   Genes: k141_95_29 and k141_98_234

11. Ferric-dicitrate transport via ton system (extracellular)
   Fe(III)dicitrate [extracellular space] + H+ [periplasm] => Fe(III)dicitrate [periplasm] + H+ [cytosol]
   Genes: k141_78_47

12. Fe-enterobactin transport via ton system (extracellular)
   Fe-enterobactin [extracellular space] + H+ [periplasm] => Fe-enterobactin [periplasm] + H+ [cytosol]
   Genes: k141_78_57

13. Fusidic acid transport via TolC system
   Fusidic acid [periplasm] + H+ [periplasm] => Fusidic acid [extracellular space] + H+ [cytosol]
   Genes: k141_95_29 and k141_98_234

14. Glutarate transport via diffusion  extracellular to periplasm
   Glutarate [extracellular space] <=> Glutarate [periplasm]

15. Bicarbonate transport via diffusion (extracellular to periplasm)
   Bicarbonate [extracellular space] <=> Bicarbonate [periplasm]

16. Heptanoate transport via diffusion  extracellular to periplasm
   Heptanoate [extracellular space] => Heptanoate [periplasm]

17. Maltohexaose transport via diffusion (extracellular to periplasm) irreversible
   Maltohexaose [extracellular space] => Maltohexaose [periplasm]

18. MaltoseMaltotriose transport via diffusion (extracellular to periplasm) irreversible
   Maltose [extracellular space] => Maltose [periplasm]

19. 1-O-methyl-Beta-D-glucuronate via diffusion (extracellular)
   1-O-methyl-Beta-D-glucuronate [extracellular space] <=> 1-O-methyl-Beta-D-glucuronate [periplasm]

20. M xylene  outer membrane porin transport
   M-Xylene [extracellular space] <=> M-Xylene [periplasm]

21. Nitrogen exchange, diffusion (extra-organism to periplasm)
   Nitrogen [extracellular space] <=> Nitrogen [periplasm]

22. 1  Phenyldecanoic acid transport via diffusion  extracellular to periplasm
   10 Phenyldecanoic acid [extracellular space] => 10 Phenyldecanoic acid [periplasm]

23. 7 Phenylheptanoic acid transport via diffusion  extracellular to periplasm
   7 Phenylheptanoic acid [extracellular space] => 7 Phenylheptanoic acid [periplasm]

24. 6 Phenylhexanoic transport via diffusion  extracellular to periplasm
   6 Phenylhexanoic acid [extracellular space] => 6 Phenylhexanoic acid [periplasm]

25. 9 Phenylnonanoic acid transport via diffusion  extracellular to periplasm
   9 Phenylnonanoic acid [extracellular space] => 9 Phenylnonanoic acid [periplasm]

26. 8 Phenyloctanoic acid transport via diffusion  extracellular to periplasm
   8 Phenyloctanoic acid [extracellular space] => 8 Phenyloctanoic acid [periplasm]

27. 5 Phenylvaleric acid transport via diffusion  extracellular to periplasm
   5 phenylvaleric acid [extracellular space] => 5 phenylvaleric acid [periplasm]

28. Pentanoate transport via diffusion (extracellular to periplasm)
   Pentanoate [extracellular space] <=> Pentanoate [periplasm]

29. P xylene  outer membrane porin transport
   P-methyltoluene [extracellular space] <=> P-methyltoluene [periplasm]

30. R 3 Hydroxy acid transport diffusion C70  extracellular to periplasm
   3 hydroxyheptanoic acid [periplasm] <=> 3 hydroxyheptanoic acid [extracellular space]

31. R 3 Hydroxyphenyl acid transport diffusion C100  extracellularperiplasm
   3 Hydroxy 10 phenyldecanoic acid [periplasm] <=> 3 Hydroxy 10 phenyldecanoic acid [extracellular space]

32. R 3 Hydroxyphenyl acid transport diffusion C50  extracellularperiplasm
   3 Hydroxy 5 phenylpentanoic acic [periplasm] <=> 3 Hydroxy 5 phenylpentanoic acic [extracellular space]

33. R 3 Hydroxyphenyl acid transport diffusion C60  extracellularperiplasm
   3 Hydroxy 6 phenylhexanoic acid [periplasm] <=> 3 Hydroxy 6 phenylhexanoic acid [extracellular space]

34. R 3 Hydroxyphenyl acid transport diffusion C70  extracellularperiplasm
   3 Hydroxy 7 phenylheptanoic acid [periplasm] <=> 3 Hydroxy 7 phenylheptanoic acid [extracellular space]

35. R 3 Hydroxyphenyl acid transport diffusion C80  extracellularperiplasm
   3 Hydroxy 8 phenyloctanoic acid [periplasm] <=> 3 Hydroxy 8 phenyloctanoic acid [extracellular space]

36. R 3 Hydroxyphenyl acid transport diffusion C90  extracellularperiplasm
   3 Hydroxy 9 phenylnonanoic acid [periplasm] <=> 3 Hydroxy 9 phenylnonanoic acid [extracellular space]

37. Salmochelin S4 Fe III transport via ton system extracellular
   H+ [periplasm] + Salmochelin-S4-Fe-III [extracellular space] => H+ [cytosol] + Salmochelin-S4-Fe-III [periplasm]
   Genes: k141_78_47

38. Siroheme ton dependend transport system  extracellular to periplasm
   H+ [periplasm] + Siroheme [extracellular space] => H+ [cytosol] + Siroheme [periplasm]
   Genes: k141_94_42

39. Trinitrotoluene transport via diffusion  extracellular to periplasm  irreversible
   2 4 6 Trinitrotoluene [extracellular space] => 2 4 6 Trinitrotoluene [periplasm]

40. Toluene  outer membrane porin transport
   Toluene [extracellular space] <=> Toluene [periplasm]

41. Tetracycline transport via TolC system
   H+ [periplasm] + Tetracycline [periplasm] => H+ [cytosol] + Tetracycline [extracellular space]
   Genes: k141_102_304 or (k141_95_29 and k141_98_234) or (k141_17_26 and k141_95_29 and k141_98_234)

42. Novobiocin transport via diffusion (extracellular to periplasm)
   Novobiocin [extracellular space] <=> Novobiocin [periplasm]
   Genes: none (spontaneous)

43. Novobiocin transport via TolC system
   H+ [periplasm] + Novobiocin [periplasm] => H+ [cytosol] + Novobiocin [extracellular space]
   Genes: k141_95_29 and k141_98_234

44. Protoheme transport irreversible out via diffusion (periplasm to extracellular)
   Protoheme [periplasm] => Protoheme [extracellular space]

45. Heme ton dependend transport system  extracellular to periplasm
   H+ [periplasm] + Protoheme [extracellular space] => H+ [cytosol] + Protoheme [periplasm]
   Genes: k141_94_42

Genes: k141_102_304, k141_95_29, k141_98_234, k141_17_26, k141_78_47, k141_78_57, k141_94_42